Model Exported from COBRA Toolbox (emilpaulitz/PCM): MetaCyc:L-histidine biosynthesis
Organism: an organism or community that the file does not name
15 reactions and 8 genes.

- Diphosphate, Pyrophosphate + 1-(5-Phospho-D-ribosyl)-ATP => Adenosine 5-triphosphate + 6 H+, proton + 5-Phosphoribosyl 1-pyrophosphate in the chloroplast. 1-(5-phospho-D-ribosyl)-ATP:diphosphate phospho-alpha-D-ribosyl-transferase (EC 2.4.2.17), encoded by ATJea_1G18620.
- Adenosine 5-triphosphate + 6 H+, proton + 5-Phosphoribosyl 1-pyrophosphate => Diphosphate, Pyrophosphate + 1-(5-Phospho-D-ribosyl)-ATP in the chloroplast. 1-(5-phospho-D-ribosyl)-ATP:diphosphate phospho-alpha-D-ribosyl-transferase (reversible) (EC 2.4.2.17), encoded by ATJea_1G18620.
- Diphosphate, Pyrophosphate + 1-(5-Phospho-D-ribosyl)-ATP => Adenosine 5-triphosphate + 6 H+, proton + 5-Phosphoribosyl 1-pyrophosphate in the chloroplast. 1-(5-phospho-D-ribosyl)-ATP:diphosphate phospho-alpha-D-ribosyl-transferase (EC 2.4.2.17), encoded by ATJea_1G52390.
- Adenosine 5-triphosphate + 6 H+, proton + 5-Phosphoribosyl 1-pyrophosphate => Diphosphate, Pyrophosphate + 1-(5-Phospho-D-ribosyl)-ATP in the chloroplast. 1-(5-phospho-D-ribosyl)-ATP:diphosphate phospho-alpha-D-ribosyl-transferase (reversible) (EC 2.4.2.17), encoded by ATJea_1G52390.
- H2O, water + 1-(5-Phospho-D-ribosyl)-ATP => Diphosphate, Pyrophosphate + 3 H+, proton + Phosphoribosyl-AMP in the chloroplast. Phosphoribosyl-ATP pyrophosphohydrolase (EC 3.6.1.31), encoded by ATJea_1G38420.
- alpha-Ketoglutarate, 2-Oxoglutarate + H+, proton + L-Histidinol phosphate => Glutamate + 3-(Imidazol-4-yl)-2-oxopropyl phosphate in the chloroplast. 5-Amino-2-oxopentanoate:2-oxoglutarate aminotransferase (EC 2.6.1.9), encoded by ATJea_1G64350.
- Glutamate + 3-(Imidazol-4-yl)-2-oxopropyl phosphate => alpha-Ketoglutarate, 2-Oxoglutarate + H+, proton + L-Histidinol phosphate in the chloroplast. 5-Amino-2-oxopentanoate:2-oxoglutarate aminotransferase (reversible) (EC 2.6.1.9), encoded by ATJea_1G64350.
- alpha-Ketoglutarate, 2-Oxoglutarate + H+, proton + L-Histidinol phosphate => Glutamate + 3-(Imidazol-4-yl)-2-oxopropyl phosphate in the chloroplast. 5-Amino-2-oxopentanoate:2-oxoglutarate aminotransferase (EC 2.6.1.9), encoded by ATJea_4G27530.
- Glutamate + 3-(Imidazol-4-yl)-2-oxopropyl phosphate => alpha-Ketoglutarate, 2-Oxoglutarate + H+, proton + L-Histidinol phosphate in the chloroplast. 5-Amino-2-oxopentanoate:2-oxoglutarate aminotransferase (reversible) (EC 2.6.1.9), encoded by ATJea_4G27530.
- H2O, water + L-Histidinol phosphate => Orthophosphate + 2 H+, proton + L-histidinol in the chloroplast. L-histidinol-phosphate phosphohydrolase (EC 3.1.3.15), no gene assigned.
- H2O, water + Phosphoribosyl-AMP => 5-(5-Phospho-D-ribosylaminoformimino)-1-(5-phosphoribosyl)-imidazole-4-carboxamide in the chloroplast. 1-(5-phospho-D-ribosyl)-AMP 1,6-hydrolase (EC 3.5.4.19), encoded by ATJea_1G38420.
- 5-(5-Phospho-D-ribosylaminoformimino)-1-(5-phosphoribosyl)-imidazole-4-carboxamide => N-(5'-Phospho-D-1'-ribulosylformimino)-5-amino-1-(5''-phospho-D-ribosyl)-4-imidazolecarboxamide in the chloroplast. N-(5'-phospho-D-ribosylformimino)-5-amino-1- (5''-phospho-D-ribosyl)-4-imidazolecarboxamide ketol-isomerase; (EC 5.3.1.16), no gene assigned.
- Glutamine + N-(5'-Phospho-D-1'-ribulosylformimino)-5-amino-1-(5''-phospho-D-ribosyl)-4-imidazolecarboxamide => Glutamate + 3 H+, proton + D-erythro-1-(Imidazol-4-yl)glycerol 3-phosphate + 5-amino-1-(5-phospho-D-ribosyl)imidazole-4-carboxamide in the chloroplast. 5-[(5-phospho-1-deoxy-D-ribulos-1-ylamino)methylideneamino]-1-(5-phospho-beta-D-ribosyl)imidazole-4-carboxamide D-erythro-1-(imidazol-4-yl)glycerol 3-phosphate-lyase (L-glutamine-hydrolysing; 5-amino-1-(5-phospho-beta-D-ribosyl)imidazole-4-carboxamide-forming) (EC 4.3.2.10), encoded by ATJea_4G33780.
- D-erythro-1-(Imidazol-4-yl)glycerol 3-phosphate => H2O, water + 3-(Imidazol-4-yl)-2-oxopropyl phosphate in the chloroplast. D-erythro-1-(Imidazol-4-yl)glycerol 3-phosphate hydro-lyase (EC 4.2.1.19), encoded by ATJea_3G31620.
- D-erythro-1-(Imidazol-4-yl)glycerol 3-phosphate => H2O, water + 3-(Imidazol-4-yl)-2-oxopropyl phosphate in the chloroplast. D-erythro-1-(Imidazol-4-yl)glycerol 3-phosphate hydro-lyase (EC 4.2.1.19), encoded by ATJea_4G21880.

Genes: ATJea_1G18620, ATJea_1G52390, ATJea_1G64350, ATJea_4G27530, ATJea_3G31620, ATJea_4G21880, ATJea_1G38420, ATJea_4G33780